# Biosynthesis of amino acids - Streptomyces durmitorensis
KEGG pathway sdur01230
Organism: Streptomyces durmitorensis (Prokaryotes > Bacteria > Actinomycetota > Streptomyces)
Genes are placed on KEGG's reference pathway by orthology. The organism may not use every step.
Class: Pathway map

This map presents a modular architecture of the biosynthesis pathways of twenty amino acids, which may be viewed as consisting of the core part and its extensions. The core part is the KEGG module for conversion of three-carbon compounds from glyceraldehyde-3P to pyruvate, together with the pathways around serine and glycine. This KEGG module is the most conserved one in the KEGG MODULE database and is found in almost all the completely sequenced genomes. The extensions are the pathways containing the reaction modules RM001, RM033, RM032, and RM002 for biosynthesis of branched-chain amino acids (left) and basic amino acids (bottom), and the pathways for biosynthesis of histidine and aromatic amino acids (top right). It is interesting to note that the so-called essential amino acids that cannot be synthesized in human and other organisms generally appear in these extensions. Furthermore, the bottom extension of basic amino acids appears to be most divergent containing multiple pathways for lysine biosynthesis and multiple gene sets for arginine biosynthesis.

[Valine/isoleucine biosynthesis, pyruvate => valine / 2-oxobutanoate => isoleucine (module M00019, complete in this genome)]
(1) Pyruvate => (S)-2-Acetolactate. (S)-2-Acetolactate + CO2 <=> 2 Pyruvate (R00226, EC 2.2.1.6). Catalysed by acetolactate synthase I/II/III large subunit: M4V62_13940, M4V62_27050, M4V62_33590, M4V62_40190; acetolactate synthase I/III small subunit: ilvN (M4V62_13935).
(2) (S)-2-Acetolactate <=> 3-Hydroxy-3-methyl-2-oxobutanoic acid (R05071, EC 1.1.1.86). Catalysed by ketol-acid reductoisomerase: ilvC (M4V62_13930).
(3) 3-Hydroxy-3-methyl-2-oxobutanoic acid => (R)-2,3-Dihydroxy-3-methylbutanoate. (R)-2,3-Dihydroxy-3-methylbutanoate + NADP+ <=> 3-Hydroxy-3-methyl-2-oxobutanoic acid + NADPH + H+ (R04440, EC 1.1.1.86). Catalysed by ketol-acid reductoisomerase: ilvC.
  Alternative to steps 2-3: (S)-2-Acetolactate => (R)-2,3-Dihydroxy-3-methylbutanoate. (R)-2,3-Dihydroxy-3-methylbutanoate + NADP+ <=> (S)-2-Acetolactate + NADPH + H+ (R04439, EC 1.1.1.86). Catalysed by ketol-acid reductoisomerase: ilvC.
(4) (R)-2,3-Dihydroxy-3-methylbutanoate => 3-Methyl-2-oxobutanoic acid. (R)-2,3-Dihydroxy-3-methylbutanoate <=> 3-Methyl-2-oxobutanoic acid + H2O (R04441, EC 4.2.1.9). Catalysed by dihydroxy-acid dehydratase: ilvD (M4V62_19705).
(5) 3-Methyl-2-oxobutanoic acid <=> L-Valine. L-Valine + 2-Oxoglutarate <=> 3-Methyl-2-oxobutanoic acid + L-Glutamate (R01214, EC 2.6.1.42). Catalysed by branched-chain amino acid aminotransferase: M4V62_13820, M4V62_34360.
(6) New starting compound: 2-Oxobutanoate => (S)-2-Aceto-2-hydroxybutanoate. Pyruvate + 2-Oxobutanoate <=> (S)-2-Aceto-2-hydroxybutanoate + CO2 (R08648, EC 2.2.1.6). Catalysed by acetolactate synthase I/II/III large subunit: M4V62_13940, M4V62_27050, M4V62_33590, M4V62_40190; acetolactate synthase I/III small subunit: ilvN.
(7) (S)-2-Aceto-2-hydroxybutanoate <=> (R)-3-Hydroxy-3-methyl-2-oxopentanoate (R05069, EC 1.1.1.86). Catalysed by ketol-acid reductoisomerase: ilvC.
(8) (R)-3-Hydroxy-3-methyl-2-oxopentanoate => (R)-2,3-Dihydroxy-3-methylpentanoate. (R)-2,3-Dihydroxy-3-methylpentanoate + NADP+ <=> (R)-3-Hydroxy-3-methyl-2-oxopentanoate + NADPH + H+ (R05068, EC 1.1.1.86). Catalysed by ketol-acid reductoisomerase: ilvC.
(9) (R)-2,3-Dihydroxy-3-methylpentanoate => (S)-3-Methyl-2-oxopentanoic acid. (R)-2,3-Dihydroxy-3-methylpentanoate <=> (S)-3-Methyl-2-oxopentanoic acid + H2O (R05070, EC 4.2.1.9). Catalysed by dihydroxy-acid dehydratase: ilvD.
(10) (S)-3-Methyl-2-oxopentanoic acid <=> L-Isoleucine. L-Isoleucine + 2-Oxoglutarate <=> (S)-3-Methyl-2-oxopentanoic acid + L-Glutamate (R02199, EC 2.6.1.42). Catalysed by branched-chain amino acid aminotransferase: M4V62_13820, M4V62_34360.

[Lysine biosynthesis, succinyl-DAP pathway, aspartate => lysine (module M00016, complete in this genome)]
(1) L-Aspartate => 4-Phospho-L-aspartate. ATP + L-Aspartate <=> ADP + 4-Phospho-L-aspartate (R00480, EC 2.7.2.4). Catalysed by aspartate kinase: M4V62_20615.
(2) 4-Phospho-L-aspartate => L-Aspartate 4-semialdehyde. L-Aspartate 4-semialdehyde + Orthophosphate + NADP+ <=> 4-Phospho-L-aspartate + NADPH + H+ (R02291, EC 1.2.1.11). Catalysed by aspartate-semialdehyde dehydrogenase: M4V62_20610, M4V62_27515.
(3) L-Aspartate 4-semialdehyde => (2S,4S)-4-Hydroxy-2,3,4,5-tetrahydrodipicolinate. L-Aspartate 4-semialdehyde + Pyruvate <=> (2S,4S)-4-Hydroxy-2,3,4,5-tetrahydrodipicolinate + H2O (R10147, EC 4.3.3.7). Catalysed by 4-hydroxy-tetrahydrodipicolinate synthase: M4V62_03320, dapA (M4V62_12730), M4V62_28165, dapA (M4V62_31845), M4V62_37410.
(4) (2S,4S)-4-Hydroxy-2,3,4,5-tetrahydrodipicolinate => 2,3,4,5-Tetrahydrodipicolinate. 2,3,4,5-Tetrahydrodipicolinate + NAD+ + H2O <=> (2S,4S)-4-Hydroxy-2,3,4,5-tetrahydrodipicolinate + NADH + H+ (R04198, EC 1.17.1.8). Catalysed by 4-hydroxy-tetrahydrodipicolinate reductase: dapB (M4V62_12755). Alternatively: 2,3,4,5-Tetrahydrodipicolinate + NADP+ + H2O <=> (2S,4S)-4-Hydroxy-2,3,4,5-tetrahydrodipicolinate + NADPH + H+ (R04199, EC 1.17.1.8). Catalysed by 4-hydroxy-tetrahydrodipicolinate reductase: dapB.
(5) 2,3,4,5-Tetrahydrodipicolinate => N-Succinyl-2-L-amino-6-oxoheptanedioate. Succinyl-CoA + 2,3,4,5-Tetrahydrodipicolinate + H2O <=> CoA + N-Succinyl-2-L-amino-6-oxoheptanedioate (R04365, EC 2.3.1.117). Catalysed by 2,3,4,5-tetrahydropyridine-2,6-dicarboxylate N-succinyltransferase: dapD (M4V62_31825).
(6) N-Succinyl-2-L-amino-6-oxoheptanedioate => N-Succinyl-LL-2,6-diaminoheptanedioate. N-Succinyl-LL-2,6-diaminoheptanedioate + 2-Oxoglutarate <=> N-Succinyl-2-L-amino-6-oxoheptanedioate + L-Glutamate (R04475, EC 2.6.1.17). Catalysed by acetylornithine/N-succinyldiaminopimelate aminotransferase: M4V62_34160; N-succinyldiaminopimelate aminotransferase: M4V62_20810.
(7) N-Succinyl-LL-2,6-diaminoheptanedioate => LL-2,6-Diaminoheptanedioate. N-Succinyl-LL-2,6-diaminoheptanedioate + H2O <=> Succinate + LL-2,6-Diaminoheptanedioate (R02734, EC 3.5.1.18). Catalysed by succinyl-diaminopimelate desuccinylase: dapE (M4V62_15960), M4V62_36475.
(8) LL-2,6-Diaminoheptanedioate <=> meso-2,6-Diaminoheptanedioate (R02735, EC 5.1.1.7). Catalysed by diaminopimelate epimerase: dapF (M4V62_12470).
(9) meso-2,6-Diaminoheptanedioate => L-Lysine. meso-2,6-Diaminoheptanedioate <=> L-Lysine + CO2 (R00451, EC 4.1.1.20). Catalysed by diaminopimelate decarboxylase: M4V62_03770, M4V62_06710, lysA (M4V62_14950), M4V62_25235, lysA (M4V62_35975).

[Methionine biosynthesis, aspartate => homoserine => methionine (module M00017, complete in this genome)]
(1) L-Aspartate => 4-Phospho-L-aspartate. Reaction R00480 (M4V62_20615), as in step 1 of module M00016.
(2) 4-Phospho-L-aspartate => L-Aspartate 4-semialdehyde. Reaction R02291 (M4V62_20610, M4V62_27515), as in step 2 of module M00016.
(3) L-Aspartate 4-semialdehyde => L-Homoserine. L-Homoserine + NAD+ <=> L-Aspartate 4-semialdehyde + NADH + H+ (R01773, EC 1.1.1.3). Catalysed by homoserine dehydrogenase: M4V62_14945. Alternatively: L-Homoserine + NADP+ <=> L-Aspartate 4-semialdehyde + NADPH + H+ (R01775, EC 1.1.1.3). Catalysed by homoserine dehydrogenase: M4V62_14945.
(4) L-Homoserine => O-Succinyl-L-homoserine. Succinyl-CoA + L-Homoserine <=> CoA + O-Succinyl-L-homoserine (R01777, EC 2.3.1.46). Catalysed by homoserine O-acetyltransferase/O-succinyltransferase: M4V62_06750.
(5) O-Succinyl-L-homoserine => L-Cystathionine. O-Succinyl-L-homoserine + L-Cysteine <=> L-Cystathionine + Succinate (R03260, EC 2.5.1.48). Catalysed by cystathionine gamma-synthase: M4V62_16920.
(6) From the product of step 3: L-Homoserine => O-Phospho-L-homoserine. ATP + L-Homoserine <=> ADP + O-Phospho-L-homoserine (R01771, EC 2.7.1.39). Catalysed by homoserine kinase: thrB (M4V62_14935).
(7) O-Phospho-L-homoserine => L-Cystathionine. Reaction R13363. No gene is listed for this step.
(8) L-Cystathionine => L-Homocysteine. L-Cystathionine + H2O <=> L-Homocysteine + Ammonia + Pyruvate (R01286, EC 4.4.1.13). Catalysed by cysteine-S-conjugate beta-lyase: M4V62_01040, M4V62_36060.
(9) L-Homocysteine => L-Methionine. 5-Methyltetrahydrofolate + L-Homocysteine <=> Tetrahydrofolate + L-Methionine (R00946, EC 2.1.1.13). Catalysed by 5-methyltetrahydrofolate--homocysteine methyltransferase: metH (M4V62_33720). Alternatively: 5-Methyltetrahydropteroyltri-L-glutamate + L-Homocysteine <=> Tetrahydropteroyltri-L-glutamate + L-Methionine (R04405, EC 2.1.1.14). Catalysed by 5-methyltetrahydropteroyltriglutamate--homocysteine methyltransferase: metE (M4V62_05235).

[Histidine biosynthesis, PRPP => histidine (module M00026, complete in this genome)]
(1) 5-Phospho-alpha-D-ribose 1-diphosphate => 1-(5-Phospho-D-ribosyl)-ATP. 1-(5-Phospho-D-ribosyl)-ATP + Diphosphate <=> ATP + 5-Phospho-alpha-D-ribose 1-diphosphate (R01071, EC 2.4.2.17). Catalysed by ATP phosphoribosyltransferase: hisG (M4V62_34880).
(2) 1-(5-Phospho-D-ribosyl)-ATP => Phosphoribosyl-AMP. 1-(5-Phospho-D-ribosyl)-ATP + H2O <=> Phosphoribosyl-AMP + Diphosphate (R04035, EC 3.6.1.31). Catalysed by phosphoribosyl-ATP pyrophosphohydrolase: M4V62_34875.
(3) Phosphoribosyl-AMP => 5-(5-Phospho-D-ribosylaminoformimino)-1-(5-phosphoribosyl)-imidazole-4-carboxamide. Phosphoribosyl-AMP + H2O <=> 5-(5-Phospho-D-ribosylaminoformimino)-1-(5-phosphoribosyl)-imidazole-4-carboxamide (R04037, EC 3.5.4.19). Catalysed by phosphoribosyl-AMP cyclohydrolase: hisI (M4V62_30905).
(4) 5-(5-Phospho-D-ribosylaminoformimino)-1-(5-phosphoribosyl)-imidazole-4-carboxamide <=> N-(5'-Phospho-D-1'-ribulosylformimino)-5-amino-1-(5''-phospho-D-ribosyl)-4-imidazolecarboxamide (R04640, EC 5.3.1.16). Catalysed by phosphoribosyl isomerase A: priA (M4V62_30870).
(5) N-(5'-Phospho-D-1'-ribulosylformimino)-5-amino-1-(5''-phospho-D-ribosyl)-4-imidazolecarboxamide => D-erythro-1-(Imidazol-4-yl)glycerol 3-phosphate. N-(5'-Phospho-D-1'-ribulosylformimino)-5-amino-1-(5''-phospho-D-ribosyl)-4-imidazolecarboxamide + L-Glutamine <=> D-erythro-1-(Imidazol-4-yl)glycerol 3-phosphate + 1-(5'-Phosphoribosyl)-5-amino-4-imidazolecarboxamide + L-Glutamate (R04558, EC 4.3.2.10). Catalysed by imidazole glycerol-phosphate synthase subunit HisF: hisF (M4V62_30880); imidazole glycerol-phosphate synthase subunit HisH: hisH (M4V62_30865).
(6) D-erythro-1-(Imidazol-4-yl)glycerol 3-phosphate => 3-(Imidazol-4-yl)-2-oxopropyl phosphate. D-erythro-1-(Imidazol-4-yl)glycerol 3-phosphate <=> 3-(Imidazol-4-yl)-2-oxopropyl phosphate + H2O (R03457, EC 4.2.1.19). Catalysed by imidazoleglycerol-phosphate dehydratase: hisB (M4V62_30855).
(7) 3-(Imidazol-4-yl)-2-oxopropyl phosphate => L-Histidinol phosphate. L-Histidinol phosphate + 2-Oxoglutarate <=> 3-(Imidazol-4-yl)-2-oxopropyl phosphate + L-Glutamate (R03243, EC 2.6.1.9). Catalysed by histidinol-phosphate aminotransferase: hisC (M4V62_21890), M4V62_30850, cobC (M4V62_32150).
(8) L-Histidinol phosphate => L-Histidinol. L-Histidinol phosphate + H2O <=> L-Histidinol + Orthophosphate (R03013, EC 3.1.3.15). Catalysed by histidinol-phosphatase: hisN (M4V62_15550).
(9) L-Histidinol => L-Histidinal. L-Histidinol + NAD+ <=> L-Histidinal + NADH + H+ (R03012, EC 1.1.1.23). Catalysed by histidinol dehydrogenase: hisD (M4V62_30845).
(10) L-Histidinal => L-Histidine. L-Histidinal + H2O + NAD+ <=> L-Histidine + NADH + H+ (R01163, EC 1.1.1.23). Catalysed by histidinol dehydrogenase: hisD.

[Glycolysis, core module involving three-carbon compounds (module M00002, complete in this genome)]
(1) Glycerone phosphate <=> D-Glyceraldehyde 3-phosphate. D-Glyceraldehyde 3-phosphate <=> Glycerone phosphate (R01015, EC 5.3.1.1). Catalysed by triosephosphate isomerase (TIM): tpiA (M4V62_31690).
(2) D-Glyceraldehyde 3-phosphate <=> 3-Phospho-D-glyceroyl phosphate. D-Glyceraldehyde 3-phosphate + Orthophosphate + NAD+ <=> 3-Phospho-D-glyceroyl phosphate + NADH + H+ (R01061, EC 1.2.1.12). Catalysed by glyceraldehyde 3-phosphate dehydrogenase (phosphorylating): gap (M4V62_31680), M4V62_40695.
(3) 3-Phospho-D-glyceroyl phosphate <=> 3-Phospho-D-glycerate. ATP + 3-Phospho-D-glycerate <=> ADP + 3-Phospho-D-glyceroyl phosphate (R01512, EC 2.7.2.3). Catalysed by phosphoglycerate kinase: M4V62_31685.
(4) 3-Phospho-D-glycerate <=> 2-Phospho-D-glycerate. 2-Phospho-D-glycerate <=> 3-Phospho-D-glycerate (R01518, EC 5.4.2.11). Catalysed by 2,3-bisphosphoglycerate-dependent phosphoglycerate mutase: M4V62_23215.
(5) 2-Phospho-D-glycerate <=> Phosphoenolpyruvate. 2-Phospho-D-glycerate <=> Phosphoenolpyruvate + H2O (R00658, EC 4.2.1.11). Catalysed by enolase 1/2/3: eno (M4V62_25070).
(6) Phosphoenolpyruvate => Pyruvate. ATP + Pyruvate <=> ADP + Phosphoenolpyruvate (R00200, EC 2.7.1.40). Catalysed by pyruvate kinase: pyk (M4V62_14560), pyk (M4V62_31130).

[Ornithine biosynthesis, glutamate => ornithine (module M00028, complete in this genome)]
(1) L-Glutamate => N-Acetyl-L-glutamate. Acetyl-CoA + L-Glutamate <=> CoA + N-Acetyl-L-glutamate (R00259, EC 2.3.1.1). Catalysed by amino-acid N-acetyltransferase: M4V62_19855; glutamate N-acetyltransferase / amino-acid N-acetyltransferase: argJ (M4V62_34150); N-acetylglutamate synthase: M4V62_15995.
(2) N-Acetyl-L-glutamate => N-Acetyl-L-glutamate 5-phosphate. ATP + N-Acetyl-L-glutamate <=> ADP + N-Acetyl-L-glutamate 5-phosphate (R02649, EC 2.7.2.8). Catalysed by acetylglutamate kinase: argB (M4V62_34155).
(3) N-Acetyl-L-glutamate 5-phosphate => N-Acetyl-L-glutamate 5-semialdehyde. N-Acetyl-L-glutamate 5-semialdehyde + Orthophosphate + NADP+ <=> N-Acetyl-L-glutamate 5-phosphate + NADPH + H+ (R03443, EC 1.2.1.38). Catalysed by N-acetyl-gamma-glutamyl-phosphate reductase: argC (M4V62_34145).
(4) N-Acetyl-L-glutamate 5-semialdehyde => N-Acetylornithine. N-Acetylornithine + 2-Oxoglutarate <=> N-Acetyl-L-glutamate 5-semialdehyde + L-Glutamate (R02283, EC 2.6.1.11). Catalysed by acetylornithine/N-succinyldiaminopimelate aminotransferase: M4V62_34160.
(5) N-Acetylornithine => L-Ornithine. N-Acetylornithine + L-Glutamate <=> L-Ornithine + N-Acetyl-L-glutamate (R02282, EC 2.3.1.35). Catalysed by glutamate N-acetyltransferase / amino-acid N-acetyltransferase: argJ.

[Pentose phosphate pathway, non-oxidative phase, fructose-6P => ribose-5P (module M00007, complete in this genome)]
(1) D-Fructose 6-phosphate + D-Glyceraldehyde 3-phosphate <=> D-Erythrose 4-phosphate + D-Xylulose 5-phosphate (R01067, EC 2.2.1.1). Catalysed by transketolase: M4V62_07375, M4V62_07380, M4V62_08990, tkt (M4V62_31730).
(2) D-Erythrose 4-phosphate + D-Fructose 6-phosphate <=> Sedoheptulose 7-phosphate + D-Glyceraldehyde 3-phosphate. Sedoheptulose 7-phosphate + D-Glyceraldehyde 3-phosphate <=> D-Erythrose 4-phosphate + D-Fructose 6-phosphate (R08575, EC 2.2.1.2). Catalysed by transaldolase: M4V62_06615, tal (M4V62_31725).
(3) Sedoheptulose 7-phosphate + D-Glyceraldehyde 3-phosphate <=> D-Ribose 5-phosphate + D-Xylulose 5-phosphate (R01641, EC 2.2.1.1). Catalysed by transketolase: M4V62_07375, M4V62_07380, M4V62_08990, tkt.
(4) D-Xylulose 5-phosphate <=> D-Ribulose 5-phosphate. D-Ribulose 5-phosphate <=> D-Xylulose 5-phosphate (R01529, EC 5.1.3.1). Catalysed by ribulose-phosphate 3-epimerase: rpe (M4V62_34755).
(5) D-Ribulose 5-phosphate <=> D-Ribose 5-phosphate. D-Ribose 5-phosphate <=> D-Ribulose 5-phosphate (R01056, EC 5.3.1.6). Catalysed by ribose 5-phosphate isomerase B: M4V62_27620.

[Serine biosynthesis, glycerate-3P => serine (module M00020, complete in this genome)]
(1) 3-Phospho-D-glycerate <=> 3-Phosphonooxypyruvate. 3-Phospho-D-glycerate + NAD+ <=> 3-Phosphonooxypyruvate + NADH + H+ (R01513, EC 1.1.1.95). Catalysed by D-3-phosphoglycerate dehydrogenase / 2-oxoglutarate reductase: serA (M4V62_13925), M4V62_37955.
(2) 3-Phosphonooxypyruvate <=> O-Phospho-L-serine. O-Phospho-L-serine + 2-Oxoglutarate <=> 3-Phosphonooxypyruvate + L-Glutamate (R04173, EC 2.6.1.52). Catalysed by phosphoserine aminotransferase: serC (M4V62_23865).
(3) O-Phospho-L-serine => L-Serine. O-Phospho-L-serine + H2O <=> L-Serine + Orthophosphate (R00582, EC 3.1.3.3). Catalysed by phosphoserine phosphatase: M4V62_21810, serB (M4V62_32475).

[Citrate cycle, first carbon oxidation, oxaloacetate => 2-oxoglutarate (module M00010, complete in this genome)]
(1) Oxaloacetate + Acetyl-CoA => Citrate. Citrate + CoA <=> Acetyl-CoA + H2O + Oxaloacetate (R00351, EC 2.3.3.1). Catalysed by citrate synthase: M4V62_12250, M4V62_12255, M4V62_23930, M4V62_27140.
(2) Citrate => Isocitrate. Citrate <=> cis-Aconitate + H2O (R01325, EC 4.2.1.3). Catalysed by aconitate hydratase: acnA (M4V62_11590). Then: Isocitrate <=> cis-Aconitate + H2O (R01900, EC 4.2.1.3). Catalysed by aconitate hydratase: acnA. Alternatively: Citrate <=> Isocitrate (R01324, EC 4.2.1.3). Catalysed by aconitate hydratase: acnA.
(3) Isocitrate => 2-Oxoglutarate. Isocitrate + NADP+ <=> Oxalosuccinate + NADPH + H+ (R01899, EC 1.1.1.42). Catalysed by isocitrate dehydrogenase: M4V62_37895. Then: Oxalosuccinate <=> 2-Oxoglutarate + CO2 (R00268, EC 1.1.1.42). Catalysed by isocitrate dehydrogenase: M4V62_37895. Alternatively: Isocitrate + NADP+ <=> 2-Oxoglutarate + CO2 + NADPH + H+ (R00267, EC 1.1.1.42). Catalysed by isocitrate dehydrogenase: M4V62_37895.

[Proline biosynthesis, glutamate => proline (module M00015, complete in this genome)]
(1) L-Glutamate => L-Glutamyl 5-phosphate. ATP + L-Glutamate <=> ADP + L-Glutamyl 5-phosphate (R00239, EC 2.7.2.11). Catalysed by glutamate 5-kinase: proB (M4V62_27830).
(2) L-Glutamyl 5-phosphate => L-Glutamate 5-semialdehyde. L-Glutamate 5-semialdehyde + Orthophosphate + NADP+ <=> L-Glutamyl 5-phosphate + NADPH + H+ (R03313, EC 1.2.1.41). Catalysed by glutamate-5-semialdehyde dehydrogenase: M4V62_27840.
(3) L-Glutamate 5-semialdehyde => (S)-1-Pyrroline-5-carboxylate. L-Glutamate 5-semialdehyde <=> (S)-1-Pyrroline-5-carboxylate + H2O (R03314). Non-enzymatic.
(4) (S)-1-Pyrroline-5-carboxylate => L-Proline. L-Proline + NADP+ <=> (S)-1-Pyrroline-5-carboxylate + NADPH + H+ (R01251, EC 1.5.1.2). Catalysed by pyrroline-5-carboxylate reductase: M4V62_01615, proC (M4V62_19665).

[Arginine biosynthesis, ornithine => arginine (module M00844, complete in this genome)]
(1) Carbamoyl phosphate + L-Ornithine => L-Citrulline. Carbamoyl phosphate + L-Ornithine <=> Orthophosphate + L-Citrulline (R01398, EC 2.1.3.3). Catalysed by ornithine carbamoyltransferase: argF (M4V62_11670), M4V62_11895.
(2) L-Citrulline + L-Aspartate => N-(L-Arginino)succinate. ATP + L-Citrulline + L-Aspartate <=> AMP + Diphosphate + N-(L-Arginino)succinate (R01954, EC 6.3.4.5). Catalysed by argininosuccinate synthase: argG (M4V62_05145).
(3) N-(L-Arginino)succinate => L-Arginine + Fumarate. N-(L-Arginino)succinate <=> Fumarate + L-Arginine (R01086, EC 4.3.2.1). Catalysed by argininosuccinate lyase: argH (M4V62_34205).

[Cysteine biosynthesis, homocysteine + serine => cysteine (module M00338, complete in this genome)]
(1) L-Serine + L-Homocysteine => L-Cystathionine. L-Serine + L-Homocysteine <=> L-Cystathionine + H2O (R01290, EC 4.2.1.22). Catalysed by cystathionine beta-synthase: M4V62_25160.
(2) L-Cystathionine => L-Cysteine. L-Cystathionine + H2O <=> L-Cysteine + Ammonia + 2-Oxobutanoate (R01001, EC 4.4.1.1). Catalysed by cystathionine gamma-lyase: M4V62_21830.

[Shikimate pathway, phosphoenolpyruvate + erythrose-4P => chorismate (module M00022, partly present)]
(1) Phosphoenolpyruvate + D-Erythrose 4-phosphate => 2-Dehydro-3-deoxy-D-arabino-heptonate 7-phosphate. Phosphoenolpyruvate + D-Erythrose 4-phosphate + H2O <=> 2-Dehydro-3-deoxy-D-arabino-heptonate 7-phosphate + Orthophosphate (R01826, EC 2.5.1.54). Catalysed by 3-deoxy-7-phosphoheptulonate synthase: M4V62_13105, M4V62_30510; 3-deoxy-7-phosphoheptulonate synthase: aroF (M4V62_39025).
(2) 2-Dehydro-3-deoxy-D-arabino-heptonate 7-phosphate => 3-Dehydroquinate. 2-Dehydro-3-deoxy-D-arabino-heptonate 7-phosphate <=> 3-Dehydroquinate + Orthophosphate (R03083, EC 4.2.3.4). Catalysed by 3-dehydroquinate synthase: aroB (M4V62_34625).
(3) 3-Dehydroquinate => 3-Dehydroshikimate. 3-Dehydroquinate <=> 3-Dehydroshikimate + H2O (R03084, EC 4.2.1.10). Catalysed by 3-dehydroquinate dehydratase II: aroQ (M4V62_31595).
(4) 3-Dehydroshikimate => Shikimate. Reaction R02413. No gene is listed for this step.
(5) Shikimate => Shikimate 3-phosphate. ATP + Shikimate <=> ADP + Shikimate 3-phosphate (R02412, EC 2.7.1.71). Catalysed by shikimate kinase: M4V62_34620.
(6) Shikimate 3-phosphate => 5-O-(1-Carboxyvinyl)-3-phosphoshikimate. Phosphoenolpyruvate + Shikimate 3-phosphate <=> Orthophosphate + 5-O-(1-Carboxyvinyl)-3-phosphoshikimate (R03460, EC 2.5.1.19). Catalysed by 3-phosphoshikimate 1-carboxyvinyltransferase: aroA (M4V62_15530).
(7) 5-O-(1-Carboxyvinyl)-3-phosphoshikimate => Chorismate. 5-O-(1-Carboxyvinyl)-3-phosphoshikimate <=> Chorismate + Orthophosphate (R01714, EC 4.2.3.5). Catalysed by chorismate synthase: aroC (M4V62_34615).

[Tryptophan biosynthesis, chorismate => tryptophan (module M00023, partly present)]
(1) Chorismate => Anthranilate. Chorismate + Ammonia <=> Anthranilate + Pyruvate + H2O (R00985, EC 4.1.3.27). Catalysed by anthranilate synthase component I: M4V62_30915. Alternatively: Chorismate + L-Glutamine <=> Anthranilate + Pyruvate + L-Glutamate (R00986, EC 4.1.3.27). Catalysed by anthranilate synthase component I: M4V62_30915.
(2) Anthranilate => N-(5-Phospho-D-ribosyl)anthranilate. N-(5-Phospho-D-ribosyl)anthranilate + Diphosphate <=> Anthranilate + 5-Phospho-alpha-D-ribose 1-diphosphate (R01073, EC 2.4.2.18). Catalysed by anthranilate phosphoribosyltransferase: trpD (M4V62_30345).
(3) N-(5-Phospho-D-ribosyl)anthranilate <=> 1-(2-Carboxyphenylamino)-1-deoxy-D-ribulose 5-phosphate (R03509, EC 5.3.1.24). Catalysed by phosphoribosyl isomerase A: priA.
(4) 1-(2-Carboxyphenylamino)-1-deoxy-D-ribulose 5-phosphate => Indoleglycerol phosphate. 1-(2-Carboxyphenylamino)-1-deoxy-D-ribulose 5-phosphate <=> Indoleglycerol phosphate + CO2 + H2O (R03508, EC 4.1.1.48). Catalysed by indole-3-glycerol phosphate synthase: trpC (M4V62_30935).
(5) Indoleglycerol phosphate => L-Tryptophan. L-Serine + Indoleglycerol phosphate <=> L-Tryptophan + D-Glyceraldehyde 3-phosphate + H2O (R02722, EC 4.2.1.20). Catalysed by tryptophan synthase alpha chain: trpA (M4V62_30945); tryptophan synthase beta chain: trpB (M4V62_30940).

[Phenylalanine biosynthesis, chorismate => phenylpyruvate => phenylalanine (module M00024, partly present)]
(1) Chorismate <=> Prephenate (R01715, EC 5.4.99.5). Catalysed by chorismate mutase: M4V62_31095; chorismate mutase: M4V62_17960, M4V62_38020; chorismate mutase: aroH (M4V62_32760).
(2) Prephenate => Phenylpyruvate. Prephenate <=> Phenylpyruvate + H2O + CO2 (R01373, EC 4.2.1.51, 4.2.1.91). Catalysed by cyclohexadienyl dehydratase: M4V62_36355; prephenate dehydratase: pheA (M4V62_21990).
(3) Phenylpyruvate => L-Phenylalanine. L-Phenylalanine + 2-Oxoglutarate <=> Phenylpyruvate + L-Glutamate (R00694, EC 2.6.1.1, 2.6.1.9). Catalysed by aspartate aminotransferase: M4V62_18440; histidinol-phosphate aminotransferase: hisC, M4V62_30850, cobC.

[Tyrosine biosynthesis, chorismate => HPP => tyrosine (module M00025, partly present)]
(1) Chorismate => Prephenate. Reaction R01715 (M4V62_31095, M4V62_17960, M4V62_38020, aroH), as in step 1 of module M00024.
(2) Prephenate => 3-(4-Hydroxyphenyl)pyruvate. Prephenate + NAD+ <=> 3-(4-Hydroxyphenyl)pyruvate + CO2 + NADH + H+ (R01728, EC 1.3.1.12). Catalysed by prephenate dehydrogenase: M4V62_32765, M4V62_39105.
(3) 3-(4-Hydroxyphenyl)pyruvate => L-Tyrosine. L-Tyrosine + 2-Oxoglutarate <=> 3-(4-Hydroxyphenyl)pyruvate + L-Glutamate (R00734, EC 2.6.1.1, 2.6.1.9). Catalysed by aspartate aminotransferase: M4V62_18440; histidinol-phosphate aminotransferase: hisC, M4V62_30850, cobC.

[Isoleucine biosynthesis, pyruvate => 2-oxobutanoate (module M00535, partly present)]
(1) Pyruvate => (R)-2-Methylmalate. Reaction R07399. No gene is listed for this step.
(2) (R)-2-Methylmalate => 2-Methylmaleate. (R)-2-Methylmalate <=> 2-Methylmaleate + H2O (R03896, EC 4.2.1.35). Catalysed by 3-isopropylmalate/(R)-2-methylmalate dehydratase large subunit: leuC (M4V62_13620); 3-isopropylmalate/(R)-2-methylmalate dehydratase small subunit: leuD (M4V62_13615).
(3) 2-Methylmaleate => D-erythro-3-Methylmalate. 2-Methylmaleate + H2O <=> D-erythro-3-Methylmalate (R03898, EC 4.2.1.35). Catalysed by 3-isopropylmalate/(R)-2-methylmalate dehydratase large subunit: leuC; 3-isopropylmalate/(R)-2-methylmalate dehydratase small subunit: leuD.
(4) D-erythro-3-Methylmalate => 2-Oxobutanoate. 2-Oxobutanoate + CO2 + NADH + H+ <=> D-erythro-3-Methylmalate + NAD+ (R00994, EC 1.1.1.85). Catalysed by 3-isopropylmalate dehydrogenase: M4V62_13825.

[Formaldehyde assimilation, ribulose monophosphate pathway (module M00345, partly present)]
(1) D-Ribulose 5-phosphate + Formaldehyde <=> D-arabino-Hex-3-ulose 6-phosphate. Reaction R05338. No gene is listed for this step.
(2) D-arabino-Hex-3-ulose 6-phosphate <=> D-Fructose 6-phosphate. Reaction R05339. No gene is listed for this step.
(3) D-Fructose 6-phosphate <=> D-Fructose 1,6-bisphosphate. ATP + D-Fructose 6-phosphate <=> ADP + D-Fructose 1,6-bisphosphate (R00756, EC 2.7.1.11). Catalysed by ATP-dependent phosphofructokinase / diphosphate-dependent phosphofructokinase: M4V62_04750, M4V62_14545, M4V62_30485.
(4) D-Fructose 1,6-bisphosphate <=> D-Glyceraldehyde 3-phosphate. D-Fructose 1,6-bisphosphate <=> Glycerone phosphate + D-Glyceraldehyde 3-phosphate (R01068, EC 4.1.2.13). Catalysed by fructose-bisphosphate aldolase, class II: fbaA (M4V62_20775), M4V62_23425.

[Further reactions]
  L-Threonine => 2-Oxobutanoate. L-Threonine <=> 2-Oxobutanoate + Ammonia (R00996, EC 4.3.1.19). Catalysed by threonine dehydratase: ilvA (M4V62_16900).
  L-Methionine => S-Adenosyl-L-methionine. Orthophosphate + Diphosphate + S-Adenosyl-L-methionine <=> ATP + L-Methionine + H2O (R00177, EC 2.5.1.6). Catalysed by S-adenosylmethionine synthetase: metK (M4V62_34715), metK (M4V62_43350).
  O-Phospho-L-homoserine => L-Threonine. O-Phospho-L-homoserine + H2O <=> L-Threonine + Orthophosphate (R01466, EC 4.2.3.1). Catalysed by threonine synthase: thrC (M4V62_14940), M4V62_16260, thrC (M4V62_23485), M4V62_42940.
  L-Arogenate => L-Phenylalanine. L-Arogenate <=> L-Phenylalanine + H2O + CO2 (R00691, EC 4.2.1.51, 4.2.1.91). Catalysed by cyclohexadienyl dehydratase: M4V62_36355; prephenate dehydratase: pheA.
  O-Acetyl-L-serine + Hydrogen sulfide => L-Cysteine. O-Acetyl-L-serine + Hydrogen sulfide <=> L-Cysteine + Acetate (R00897, EC 2.5.1.47). Catalysed by cysteine synthase: M4V62_11095, M4V62_37015, M4V62_40730.
  D-Ribose 5-phosphate => 5-Phospho-alpha-D-ribose 1-diphosphate. ATP + D-Ribose 5-phosphate <=> AMP + 5-Phospho-alpha-D-ribose 1-diphosphate (R01049, EC 2.7.6.1). Catalysed by ribose-phosphate pyrophosphokinase: M4V62_24915.
  L-Aspartate 4-semialdehyde => L-2,4-Diaminobutanoate. L-Glutamate + L-Aspartate 4-semialdehyde <=> 2-Oxoglutarate + L-2,4-Diaminobutanoate (R06977, EC 2.6.1.76). Catalysed by diaminobutyrate-2-oxoglutarate transaminase: M4V62_12440, ectB (M4V62_32120).
  3-Methyl-2-oxobutanoic acid => alpha-Isopropylmalate. alpha-Isopropylmalate + CoA <=> Acetyl-CoA + 3-Methyl-2-oxobutanoic acid + H2O (R01213, EC 2.3.3.13). Catalysed by 2-isopropylmalate synthase: cimA (M4V62_13775), leuA (M4V62_14210), leuA (M4V62_28140), leuA (M4V62_41825).
  alpha-Isopropylmalate => (2R,3S)-3-Isopropylmalate. (2R,3S)-3-Isopropylmalate <=> alpha-Isopropylmalate (R10170, EC 4.2.1.33). Catalysed by 3-isopropylmalate/(R)-2-methylmalate dehydratase large subunit: leuC; 3-isopropylmalate/(R)-2-methylmalate dehydratase small subunit: leuD.
  (2R,3S)-3-Isopropylmalate => 4-Methyl-2-oxopentanoate. (2R,3S)-3-Isopropylmalate + NAD+ <=> 4-Methyl-2-oxopentanoate + CO2 + NADH + H+ (R10052, EC 1.1.1.85). Catalysed by 3-isopropylmalate dehydrogenase: M4V62_13825.
  L-Aspartate <=> Oxaloacetate. L-Aspartate + 2-Oxoglutarate <=> Oxaloacetate + L-Glutamate (R00355, EC 2.6.1.1). Catalysed by aspartate aminotransferase: M4V62_18440.
  L-Aspartate => L-Alanine. L-Aspartate <=> L-Alanine + CO2 (R00397, EC 4.1.1.12). Catalysed by aspartate 4-decarboxylase: M4V62_26875.
  L-Aspartate => L-Asparagine. ATP + L-Aspartate + L-Glutamine + H2O <=> AMP + Diphosphate + L-Asparagine + L-Glutamate (R00578, EC 6.3.5.4). Catalysed by asparagine synthase (glutamine-hydrolysing): asnB (M4V62_03890), asnB (M4V62_06495).
  L-Glutamate => L-Glutamine. ATP + L-Glutamate + Ammonia <=> ADP + Orthophosphate + L-Glutamine (R00253, EC 6.3.1.2). Catalysed by glutamine synthetase: M4V62_28330, M4V62_29805, M4V62_29980, glnA (M4V62_30060), M4V62_33970.
  L-Glutamine => L-Glutamate. 2 L-Glutamate + NADP+ <=> L-Glutamine + 2-Oxoglutarate + NADPH + H+ (R00114, EC 1.4.1.13). Catalysed by glutamate synthase (NADPH) large chain: gltB (M4V62_31000); glutamate synthase (NADPH) small chain: M4V62_31005, M4V62_31480.
  L-Threonine <=> Glycine. L-Threonine <=> Glycine + Acetaldehyde (R00751, EC 4.1.2.48). Catalysed by threonine aldolase: M4V62_36720.
  Glycine <=> L-Serine. 5,10-Methylenetetrahydrofolate + Glycine + H2O <=> Tetrahydrofolate + L-Serine (R00945, EC 2.1.2.1). Catalysed by glycine hydroxymethyltransferase: M4V62_14180, M4V62_14895, M4V62_17620, M4V62_38240.
  L-Serine => Pyruvate. L-Serine <=> Pyruvate + Ammonia (R00220, EC 4.3.1.17, 4.3.1.19). Catalysed by L-serine dehydratase: M4V62_14185; threonine dehydratase: ilvA.
  2-Oxoglutarate <=> L-Glutamate. L-Alanine + 2-Oxoglutarate <=> Pyruvate + L-Glutamate (R00258, EC 2.6.1.2). Catalysed by alanine-synthesizing transaminase: M4V62_10020, M4V62_16820.
  (S)-1-Pyrroline-5-carboxylate => L-Proline. L-Proline + NAD+ <=> (S)-1-Pyrroline-5-carboxylate + NADH + H+ (R01248, EC 1.5.1.2). Catalysed by pyrroline-5-carboxylate reductase: M4V62_01615, proC.
  O-Phospho-L-serine => L-Cysteine. O-Phospho-L-serine + Hydrogen sulfide <=> L-Cysteine + Orthophosphate (R07274, EC 2.5.1.47). Catalysed by cysteine synthase: M4V62_11095, M4V62_37015, M4V62_40730.
  L-Histidinol => L-Histidine. L-Histidinol + 2 NAD+ + H2O <=> L-Histidine + 2 NADH + 2 H+ (R01158, EC 1.1.1.23). Catalysed by histidinol dehydrogenase: hisD.
  L-Leucine <=> 4-Methyl-2-oxopentanoate. L-Leucine + 2-Oxoglutarate <=> 4-Methyl-2-oxopentanoate + L-Glutamate (R01090, EC 2.6.1.42). Catalysed by branched-chain amino acid aminotransferase: M4V62_13820, M4V62_34360.

[Modules complete in this genome]
  Valine/isoleucine biosynthesis, pyruvate => valine / 2-oxobutanoate => isoleucine (M00019)
  Serine biosynthesis, glycerate-3P => serine (M00020)
  Histidine biosynthesis, PRPP => histidine (M00026)
  Ornithine biosynthesis, glutamate => ornithine (M00028)
  Ectoine biosynthesis, aspartate => ectoine (M00033)
  Cysteine biosynthesis, homocysteine + serine => cysteine (M00338)
  Citrate cycle, first carbon oxidation, oxaloacetate => 2-oxoglutarate (M00010)
  Glycolysis, core module involving three-carbon compounds (M00002)
  PRPP biosynthesis, ribose-5P => PRPP (M00005)
  Pentose phosphate pathway, non-oxidative phase, fructose-6P => ribose-5P (M00007)
  Proline biosynthesis, glutamate => proline (M00015)
  Lysine biosynthesis, succinyl-DAP pathway, aspartate => lysine (M00016)
  Methionine biosynthesis, aspartate => homoserine => methionine (M00017)
  Threonine biosynthesis, aspartate => homoserine => threonine (M00018)
  Isoleucine biosynthesis, threonine => 2-oxobutanoate => isoleucine (M00570)
  Leucine biosynthesis, 2-oxoisovalerate => 2-oxoisocaproate (M00432)
  Arginine biosynthesis, ornithine => arginine (M00844)
